Fatty acid activation in Halomonas xinjiangensis TRM 0175
Subsystem of EMBL GEMs Halomonas xinjiangensis TRM 0175, a genome-scale metabolic model of Halomonas xinjiangensis TRM 0175. It holds 3 reactions and 2 genes.
The model file names no subsystems; reactions are grouped by the subsystem or pathway that their identifiers have in BiGG, VMH, KEGG or MetaCyc, so a group may be only a fragment of its pathway.

reaction | equation | compartment | EC | gene rule | PMID
FACOAL160: Fatty acid  CoA ligase  hexadecanoate | ATP + CoA + Hexadecanoate (n-C16:0) -> AMP + Palmitoyl-CoA (n-C16:0CoA) + Diphosphate | cytosol | 6.2.1.3 | WP_043532077.1 or WP_081948818.1 | -
FACOAL161: Fatty acid  CoA ligase  hexadecenoate | ATP + CoA + Hexadecenoate (n-C16:1) -> AMP + Hexadecenoyl-CoA (n-C16:1CoA) + Diphosphate | cytosol | - | WP_043532077.1 or WP_081948818.1 | -
FACOAL181: Fatty acid  CoA ligase  octadecenoate | ATP + CoA + Octadecenoate (n-C18:1) -> AMP + Octadecenoyl-CoA (n-C18:1CoA) + Diphosphate | cytosol | - | WP_043532077.1 or WP_081948818.1 | -

Genes: WP_043532077.1, WP_081948818.1